One subsystem of AGORA2 Streptococcus agalactiae MRI Z1 012, a genome-scale metabolic model of Streptococcus agalactiae MRI Z1 012, version 2.01: 18 reactions and 3 genes.

1. Hydrolysis of L-alanyl-L-aspartate, EC 3.4.11.23
   L-alanyl-L-aspartate + Water <-> L-alanine + L-aspartate  (cytosol)
   Genes: (SAG0139_RS114715 or QOR44_RS04050 [WP_000631567.1]) or SAG0139_RS111270

2. Hydrolysis of L-alanyl-L-glutamine, EC 3.4.11.23
   L-alanyl-L-glutamine + Water <-> L-alanine + L-glutamine  (cytosol)
   Genes: (QOR44_RS04050 [WP_000631567.1] or SAG0139_RS114715) or SAG0139_RS111270

3. Hydrolysis of L-alanyl-L-glutamate, EC 3.4.11.23
   L-alanyl-L-glutamate + Water <-> L-alanine + L-glutamate  (cytosol)
   Genes: (QOR44_RS04050 [WP_000631567.1] or SAG0139_RS114715) or SAG0139_RS111270

4. Hydrolysis of L-alanylglycine, EC 3.4.11.23
   L-alanylglycine + Water <-> L-alanine + Glycine  (cytosol)
   Genes: (QOR44_RS04050 [WP_000631567.1] or SAG0139_RS114715) or SAG0139_RS111270

5. Hydrolysis of L-alanyl-L-histidine, EC 3.4.11.23
   L-alanyl-L-histidine + Water <-> L-alanine + L-histidine  (cytosol)
   Genes: (QOR44_RS04050 [WP_000631567.1] or SAG0139_RS114715) or SAG0139_RS111270

6. Hydrolysis of L-alanyl-L-leucine, EC 3.4.11.23
   L-alanyl-L-leucine + Water <-> L-alanine + L-leucine  (cytosol)
   Genes: (SAG0139_RS114715 or QOR44_RS04050 [WP_000631567.1]) or SAG0139_RS111270

7. Hydrolysis of L-alanyl-L-threonine, EC 3.4.11.23
   L-alanyl-L-threonine + Water <-> L-alanine + L-threonine  (cytosol)
   Genes: (QOR44_RS04050 [WP_000631567.1] or SAG0139_RS114715) or SAG0139_RS111270

8. Hydrolysis of L-methionyl-L-alanine, EC 3.4.11.23
   Water + L-methionyl-L-alanine <-> L-alanine + L-methionine  (cytosol)
   Genes: (QOR44_RS04050 [WP_000631567.1] or SAG0139_RS114715) or SAG0139_RS111270

9. Hydrolysis of Glycyl-L-methionine, EC 3.4.11.23
   Glycyl-L-methionine + Water <-> Glycine + L-methionine  (cytosol)
   Genes: (SAG0139_RS114715 or QOR44_RS04050 [WP_000631567.1]) or SAG0139_RS111270

10. Hydrolysis of Glycyl-L-asparagine, EC 3.4.11.23
   Glycyl-L-asparagine + Water <-> L-asparagine + Glycine  (cytosol)
   Genes: (QOR44_RS04050 [WP_000631567.1] or SAG0139_RS114715) or SAG0139_RS111270

11. Hydrolysis of Glycyl-L-aspartate, EC 3.4.11.23
   Glycyl-L-aspartate + Water <-> L-aspartate + Glycine  (cytosol)
   Genes: (SAG0139_RS114715 or QOR44_RS04050 [WP_000631567.1]) or SAG0139_RS111270

12. Hydrolysis of Glycyl-L-glutamine, EC 3.4.11.23
   Glycyl-L-glutamine + Water <-> L-glutamine + Glycine  (cytosol)
   Genes: (SAG0139_RS114715 or QOR44_RS04050 [WP_000631567.1]) or SAG0139_RS111270

13. Hydrolysis of Glycyl-L-glutamate, EC 3.4.11.23
   Glycyl-L-glutamate + Water <-> L-glutamate + Glycine  (cytosol)
   Genes: (SAG0139_RS114715 or QOR44_RS04050 [WP_000631567.1]) or SAG0139_RS111270

14. Hydrolysis of Glycylleucine, EC 3.4.11.2
   Glycylleucine + Water <-> Glycine + L-leucine  (cytosol)
   Genes: (SAG0139_RS114715 or QOR44_RS04050 [WP_000631567.1]) or SAG0139_RS111270

15. Hydrolysis of Glycylphenylalanine, EC 3.4.11.2
   Glycylphenylalanine + Water <-> Glycine + L-phenylalanine  (cytosol)
   Genes: (QOR44_RS04050 [WP_000631567.1] or SAG0139_RS114715) or SAG0139_RS111270

16. Hydrolysis of Prolylglycine, EC 3.4.13.18
   Glycylproline + Water <-> Glycine + L-proline  (cytosol)
   Genes: (SAG0139_RS114715 or QOR44_RS04050 [WP_000631567.1]) or SAG0139_RS111270

17. Hydrolysis of Glycyl-L-tyrosine, EC 3.4.11.23
   Glycyl-L-tyrosine + Water <-> Glycine + L-tyrosine  (cytosol)
   Genes: (SAG0139_RS114715 or QOR44_RS04050 [WP_000631567.1]) or SAG0139_RS111270

18. Gly-Cys aminopeptidase
   Gly-Cys + Water -> L-cysteine + Glycine  (cytosol)
   Genes: (SAG0139_RS114715 or QOR44_RS04050 [WP_000631567.1]) or SAG0139_RS111270

Genes: SAG0139_RS114715, QOR44_RS04050, SAG0139_RS111270

Subsystem: Peptide metabolism